Lactobacillus plantarum strain RI-513 (Tjmoutinho/Lactobacillus): One carbon pool by folate
Organism: Lactiplantibacillus plantarum
11 reactions and 7 genes.
The model file names no subsystems; reactions are grouped by the subsystem or pathway that their identifiers have in BiGG, VMH, KEGG or MetaCyc, so a group may be only a fragment of its pathway.

1. 5-methyltetrahydrofolate:NADP+ oxidoreductase, EC 1.5.1.20
   NADP + 5-Methyltetrahydrofolate <=> NADPH + H+ + 5-10-Methylenetetrahydrofolate  (cytosol)
   Genes: 1590_._382_._peg_._101

2. 5,10-methylenetetrahydrofolate:NADP+ oxidoreductase, EC 1.5.1.5
   NADP + 5-10-Methylenetetrahydrofolate <=> NADPH + 5-10-Methenyltetrahydrofolate  (cytosol)
   Genes: 1590_._382_._peg_._2949 and 1590_._382_._peg_._2949

3. 5,10-Methenyltetrahydrofolate 5-hydrolase(decyclizing), EC 3.5.4.9
   H2O + 5-10-Methenyltetrahydrofolate <=> H+ + 10-Formyltetrahydrofolate  (cytosol)
   Genes: 1590_._382_._peg_._3115 or (1590_._382_._peg_._2949 and 1590_._382_._peg_._2949)

4. Formate:tetrahydrofolate ligase (ADP-forming), EC 6.3.4.3
   ATP + Formate + Tetrahydrofolate <=> ADP + Phosphate + 10-Formyltetrahydrofolate  (cytosol)
   Genes: 1590_._382_._peg_._3115

5. rxn03005, EC 2.1.2.2
   2 H+ + Tetrahydrofolate + N-Formyl-GAR <=> H2O + 5-10-Methenyltetrahydrofolate + GAR  (cytosol)
   Genes: 1590_._382_._peg_._1522

6. S-Aminomethyldihydrolipoylprotein:(6S)-tetrahydrofolate aminomethyltransferase (ammonia-forming), EC 2.1.2.10
   H2O + 5-10-Methenyltetrahydrofolate <=> H+ + 5-Formyltetrahydrofolate  (cytosol)
   Genes: 1590_._382_._peg_._1522

7. 5-Formyltetrahydrofolate:L-glutamate N-formiminotransferase, EC 2.1.2.5
   L-Glutamate + 5-Formyltetrahydrofolate <=> H+ + Tetrahydrofolate + N-Formyl-L-glutamate  (cytosol)
   Genes: 1590_._382_._peg_._2965

8. 5,6,7,8-Tetrahydrofolate:NADP+ oxidoreductase, EC 1.5.1.3
   NADP + Tetrahydrofolate <=> NADPH + H+ + Dihydrofolate  (cytosol)
   Genes: 1590_._382_._peg_._3194

9. Dihydrofolate:NADP+ oxidoreductase, EC 1.5.1.3
   NADP + Dihydrofolate <=> NADPH + H+ + Folate  (cytosol)
   Genes: 1590_._382_._peg_._3194

10. 5-Formyltetrahydrofolate cyclo-ligase (ADP-forming), EC 6.3.3.2
   ATP + 5-Formyltetrahydrofolate => ADP + Phosphate + 5-10-Methenyltetrahydrofolate  (cytosol)
   Genes: 1590_._382_._peg_._378

11. 5-methyltetrahydrofolate:NAD+ oxidoreductase, EC 1.5.1.20
   NAD + 5-Methyltetrahydrofolate <=> NADH + H+ + 5-10-Methylenetetrahydrofolate  (cytosol)
   Genes: 1590_._382_._peg_._101